One subsystem of Generated by homology with MetaCyc database (JunGeng/Microbiota-D3), a genome-scale metabolic model of Coprococcus comes ATCC 27758: 4 reactions and 3 genes.

1. phosphopantothenoylcysteine synthetase, EC 6.3.2.5
   (R)-4'-phosphopantothenate + CTP + L-cysteine -> CMP + diphosphate + H+ + (R)-4'-phosphopantothenoyl-L-cysteine  (system)
   Genes: coaBC [WP_008371456.1]

2. phosphopantothenoylcysteine decarboxylase;4'-phosphopantothenoylcysteine decarboxylase, EC 4.1.1.36
   H+ + (R)-4'-phosphopantothenoyl-L-cysteine -> CO2 + 4'-phosphopantetheine  (system)
   Genes: coaBC [WP_008371456.1]

3. 4'-phosphopantetheine adenylyltransferase;pantetheine-phosphate adenylyltransferase;4'-phosphopantotheine adenylyltransferase, EC 2.7.7.3
   ATP + 4'-phosphopantetheine + H+ -> 3'-dephospho-CoA + diphosphate  (system)
   Genes: coaD [WP_008370580.1] or coaE [WP_008372230.1]

4. dephospho-CoA kinase, EC 2.7.1.24
   ATP + 3'-dephospho-CoA -> ADP + coenzyme A + H+  (system)
   Genes: coaE [WP_008372230.1]

Genes: coaE, coaBC, coaD

Subsystem: coenzyme A biosynthesis I (prokaryotic)